Pseudomonas fluorescens PfO-1 SEED model (ModelSEED/ProjectNotebooks): Polyamine Metabolism
Organism: Pseudomonas fluorescens
7 reactions and 8 genes.

- L-Arginine + H+ → CO2 + Agmatine in the cytosol. L-Arginine carboxy-lyase (EC 4.1.1.19), encoded by peg.309 or peg.858.
- H2O + Agmatine → NH3 + N-Carbamoylputrescine in the cytosol. Agmatine iminohydrolase (EC 3.5.3.12), encoded by peg.1785 or peg.2328.
- H2O + 2 H+ + N-Carbamoylputrescine → CO2 + NH3 + Putrescine in the cytosol. N-Carbamoylputrescine amidohydrolase (EC 3.5.1.53), encoded by peg.1513.
- Putrescine + S-Adenosylmethioninamine ⇌ H+ + 5-Methylthioadenosine + Spermidine in the cytosol. S-Adenosylmethioninamine:putrescine 3-aminopropyltransferase (EC 2.5.1.16), encoded by peg.1833.
- H2O + Agmatine ⇌ Urea + Putrescine in the cytosol. Agmatine amidinohydrolase (EC 3.5.3.11), encoded by peg.2869.
- S-Adenosyl-L-methionine + H+ → CO2 + S-Adenosylmethioninamine in the cytosol. S-Adenosyl-L-methionine carboxy-lyase (EC 4.1.1.50), encoded by peg.5708.
- Ornithine + H+ → CO2 + Putrescine in the cytosol. L-Ornithine carboxy-lyase (EC 4.1.1.17), encoded by peg.858.

Genes: peg.309, peg.858, peg.1833, peg.5708, peg.1513, peg.1785, peg.2328, peg.2869